De Novo Triacylglycerol Biosynthesis TG(20:0/14:0/i-20:0) (SMP0109132, PW110175)

Organism: Bos taurus
Category: Metabolic
Propagated by homology from PW034568

Summary:
A triglyceride (TG, triacylglycerol, TAG, or triacylglyceride) is an ester derived from glycerol and three fatty acids. Triglycerides are the main constituents of body fat in humans and other animals, as well as vegetable fat. They are also present in the blood to enable the bidirectional transference of adipose fat and blood glucose from the liver, and are a major component of human skin oils (Wikipedia). De novo biosynthesis of triglycerides is also known as the phosphatidic acid pathway, and it is mainly associated with the liver and adipose tissue. All membrane-localized enzymes are coloured dark green in the image. First, dihydroxyacetone phosphate (or glycerone phosphate) from glycolysis is used by the cytosolic enzyme glycerol-3-phosphate dehydrogenase [NAD(+)] to synthesize sn-glycerol 3-phosphate. Second, the mitochondrial outer membrane enzyme glycerol-3-phosphate acyltransferase esterifies an acyl-group to the sn-1 position of sn-glycerol 3-phosphate to form 1-acyl-sn-glycerol 3-phosphate (lysophosphatidic acid or LPA). The next three steps are localized to the endoplasmic reticulum membrane. The enzyme 1-acyl-sn-glycerol-3-phosphate acyltransferase converts LPA into phosphatidic acid (1,2-diacyl-sn-glycerol 3-phosphate) by esterifying an acyl-group to the sn-2 position of the glycerol backbone. Next, magnesium-dependent phosphatidate phosphatase catalyzes the conversion of phosphatidic acid into diacylglycerol. Last, the enzyme diacylglycerol O-acyltransferase synthesizes triacylglycerol from diacylglycerol and a fatty acyl-CoA.

Reactions:
1. NADH + Dihydroxyacetone phosphate + Hydrogen Ion => NAD + Glycerol 3-phosphate; enzyme: Glycerol-3-phosphate dehydrogenase [NAD(+)], cytoplasmic (GPD1)
2. Eicosanoyl-CoA + Glycerol 3-phosphate => Coenzyme A + LPA(20:0/0:0); enzyme: Dihydroxyacetone phosphate acyltransferase (GNPAT)
3. Transport: LPA(20:0/0:0) [Mitochondrial Outer Membrane] => LPA(20:0/0:0) [Endoplasmic Reticulum Membrane]
4. LPA(20:0/0:0) + Tetradecanoyl-CoA => Coenzyme A + PA(20:0/14:0); enzyme: 1-acyl-sn-glycerol-3-phosphate acyltransferase alpha (AGPAT1)
5. Water + PA(20:0/14:0) => DG(20:0/14:0/0:0) + Phosphate; enzyme: Lipin 1 (LPIN1)
6. DG(20:0/14:0/0:0) + Isoeicosanoyl-CoA => Coenzyme A + TG(20:0/14:0/i-20:0); enzyme: Diacylglycerol O-acyltransferase 1 (DGAT1)

Linked pathways:
Glycolysis via Dihydroxyacetone phosphate

Proteins:
Glycerol-3-phosphate dehydrogenase [NAD(+)], cytoplasmic (GPD1, Q5EA88); Dihydroxyacetone phosphate acyltransferase (GNPAT, A4IF87); Lipin 1 (LPIN1, E1BPE8); Diacylglycerol O-acyltransferase 1 (DGAT1, Q8MK44); 1-acyl-sn-glycerol-3-phosphate acyltransferase alpha (AGPAT1, Q95JH2)

Metabolites:
Coenzyme A; DG(20:0/14:0/0:0); Dihydroxyacetone phosphate; Eicosanoyl-CoA; Glycerol 3-phosphate; Hydrogen Ion; Isoeicosanoyl-CoA; LPA(20:0/0:0); NAD; NADH; PA(20:0/14:0); Phosphate; TG(20:0/14:0/i-20:0); Tetradecanoyl-CoA; Water

References:
PMID 8944226